# Phosphatidylethanolamine Biosynthesis PE(20:3(5Z,8Z,11Z)/15:0) (PW133141)

Organism: Mus musculus
Category: Metabolic
Propagated by homology from PW016364

## Summary
Phosphatidylethanolamines (PE) are a class of phospholipids that incorporate a phosphoric acid headgroup into a diacylglycerol backbone. They are the second most abundant phospholipid in eukaryotic cell membranes, and contrary to phosphatidylcholine, it is concentrated with phosphatidylserine in the cell membrane's inner leaflet. In Homo sapiens, there exist two phosphatidylethanolamine biosynthesis pathways. In the visualization, all enzymes that are dark green in colour are membrane-localized. The first pathway synthesizes phosphatidylethanolamine from ethanolamine via the Kennedy pathway. First, the cytosol-localized enzyme choline/ethanolamine kinase catalyzes the conversion of choline into phosphocholine. Second, choline-phosphate cytidylyltransferase, localized to the endoplasmic reticulum membrane, catalyzes the conversion of phosphocholine to CDP-choline. Last, choline/ethanolaminephosphotransferase catalyzes phosphatidylcholine biosynthesis from CDP-choline. It requires either magnesium or manganese ions as cofactors. Phosphatidylethanolamine is also synthesized from phosphatidylserine at the mitochondrial inner membrane by phosphatidylserine decarboxylase. Phosphatidylserine, itself, is synthesized using a base-exchange reaction with phosphatidylcholine. This reaction is catalyzed by phosphatidylserine synthase which is located in the endoplasmic reticulum membrane.

## Proteins
Ethanolamine-phosphate cytidylyltransferase (Pcyt2, Q922E4)

## Metabolites
Adenosine diphosphate; Adenosine triphosphate; Carbon dioxide; CDP-ethanolamine; Choline; Cytidine monophosphate; Cytidine triphosphate; DG(20:3(5Z,8Z,11Z)/15:0/0:0); Ethanolamine; Hydrogen Ion; L-Serine; O-Phosphoethanolamine; PC(20:3(5Z,8Z,11Z)/15:0); PE(20:3(5Z,8Z,11Z)/15:0); Phosphatidylcholine; PS(20:3(5Z,8Z,11Z)/15:0); Pyrophosphate

## Reactions among these elements
1. Ethanolamine + Adenosine triphosphate => O-Phosphoethanolamine + Adenosine diphosphate + Hydrogen Ion; catalyst: Choline/ethanolamine kinase (Chka)
2. Cytidine triphosphate + O-Phosphoethanolamine => Pyrophosphate + CDP-ethanolamine; catalyst: Ethanolamine-phosphate cytidylyltransferase (Pcyt2)
3. CDP-ethanolamine + DG(20:3(5Z,8Z,11Z)/15:0/0:0) => Cytidine monophosphate + PE(20:3(5Z,8Z,11Z)/15:0); catalyst: Choline/ethanolaminephosphotransferase
4. PC(20:3(5Z,8Z,11Z)/15:0) + L-Serine => Choline + PS(20:3(5Z,8Z,11Z)/15:0); catalyst: Phosphatidylserine synthase
5. PS(20:3(5Z,8Z,11Z)/15:0) => PE(20:3(5Z,8Z,11Z)/15:0) + Carbon dioxide; catalyst: Phosphatidylserine decarboxylase